# Folate biosynthesis - Escherichia coli LF82
KEGG pathway elf00790
Organism: Escherichia coli LF82 (Prokaryotes > Bacteria > Enterobacteria > Escherichia)
The steps and any description are KEGG's general ones. This genome's genes are matched to them by orthology.
Class: Metabolism > Metabolism of cofactors and vitamins

Tetrahydrofolate biosynthesis, GTP => THF (module M00126, complete in this genome)
1) GTP => Formamidopyrimidine nucleoside triphosphate. GTP + H2O <=> Formamidopyrimidine nucleoside triphosphate (R00428, EC 3.5.4.16). Catalysed by GTP cyclohydrolase IA: folE (LF82_0725).
2) Formamidopyrimidine nucleoside triphosphate => 2,5-Diaminopyrimidine nucleoside triphosphate. Formamidopyrimidine nucleoside triphosphate + H2O <=> 2,5-Diaminopyrimidine nucleoside triphosphate + Formate (R05046, EC 3.5.4.16). Catalysed by GTP cyclohydrolase IA: folE.
3) 2,5-Diaminopyrimidine nucleoside triphosphate <=> 2,5-Diamino-6-(5'-triphosphoryl-3',4'-trihydroxy-2'-oxopentyl)-amino-4-oxopyrimidine (R05048, EC 3.5.4.16). Catalysed by GTP cyclohydrolase IA: folE.
4) 2,5-Diamino-6-(5'-triphosphoryl-3',4'-trihydroxy-2'-oxopentyl)-amino-4-oxopyrimidine => 7,8-Dihydroneopterin 3'-triphosphate. 7,8-Dihydroneopterin 3'-triphosphate + H2O <=> 2,5-Diamino-6-(5'-triphosphoryl-3',4'-trihydroxy-2'-oxopentyl)-amino-4-oxopyrimidine (R04639, EC 3.5.4.16). Catalysed by GTP cyclohydrolase IA: folE.
5) 7,8-Dihydroneopterin 3'-triphosphate => Dihydroneopterin phosphate. 7,8-Dihydroneopterin 3'-triphosphate + H2O <=> Dihydroneopterin phosphate + Diphosphate (R04638, EC 3.6.1.67). Catalysed by dihydroneopterin triphosphate diphosphatase: nudB (LF82_1529).
6) Dihydroneopterin phosphate => 7,8-Dihydroneopterin. Reaction R04621. No gene is listed for this step.
  Alternative to steps 5-6: 7,8-Dihydroneopterin 3'-triphosphate => 7,8-Dihydroneopterin. 7,8-Dihydroneopterin 3'-triphosphate + 3 H2O <=> 7,8-Dihydroneopterin + 3 Orthophosphate (R04620, EC 3.1.3.1). Catalysed by alkaline phosphatase: phoA (LF82_1656).
7) 7,8-Dihydroneopterin => 6-(Hydroxymethyl)-7,8-dihydropterin. 7,8-Dihydroneopterin <=> Glycolaldehyde + 6-(Hydroxymethyl)-7,8-dihydropterin (R03504, EC 4.1.2.25). Catalysed by 7,8-dihydroneopterin aldolase/epimerase/oxygenase: folB (LF82_0722).
8) 6-(Hydroxymethyl)-7,8-dihydropterin => 6-Hydroxymethyl-7,8-dihydropterin diphosphate. ATP + 6-(Hydroxymethyl)-7,8-dihydropterin <=> AMP + 6-Hydroxymethyl-7,8-dihydropterin diphosphate (R03503, EC 2.7.6.3). Catalysed by 2-amino-4-hydroxy-6-hydroxymethyldihydropteridine diphosphokinase: folK (LF82_0726).
9) From the product of step 7: 6-(Hydroxymethyl)-7,8-dihydropterin => Dihydropteroate. 6-(Hydroxymethyl)-7,8-dihydropterin + 4-Aminobenzoate <=> Dihydropteroate + H2O (R03066, EC 2.5.1.15). Catalysed by dihydropteroate synthase: folP (LF82_0728).
10) From the product of step 8: 6-Hydroxymethyl-7,8-dihydropterin diphosphate => Dihydropteroate. 6-Hydroxymethyl-7,8-dihydropterin diphosphate + 4-Aminobenzoate <=> Diphosphate + Dihydropteroate (R03067, EC 2.5.1.15). Catalysed by dihydropteroate synthase: folP.
11) Dihydropteroate => Dihydrofolate. ATP + Dihydropteroate + L-Glutamate <=> ADP + Orthophosphate + Dihydrofolate (R02237, EC 6.3.2.12, 6.3.2.17). Catalysed by dihydrofolate synthase / folylpolyglutamate synthase: folC (LF82_0723).
12) Dihydrofolate <=> Tetrahydrofolate. Tetrahydrofolate + NAD+ <=> Dihydrofolate + NADH + H+ (R00936, EC 1.5.1.3). Catalysed by dihydrofolate reductase: folA (LF82_0721); dihydromonapterin reductase / dihydrofolate reductase: folM (LF82_0727). Alternatively: Tetrahydrofolate + NADP+ <=> Dihydrofolate + NADPH + H+ (R00939, EC 1.5.1.3). Catalysed by dihydrofolate reductase: folA; dihydromonapterin reductase / dihydrofolate reductase: folM.

PreQ1 biosynthesis, GTP => 7-Aminomethyl-7-deazaguanine (module M00988, complete in this genome)
1) GTP => Formamidopyrimidine nucleoside triphosphate. Reaction R00428 (folE), as in step 1 of module M00126.
2) Formamidopyrimidine nucleoside triphosphate => 2,5-Diaminopyrimidine nucleoside triphosphate. Reaction R05046 (folE), as in step 2 of module M00126.
3) 2,5-Diaminopyrimidine nucleoside triphosphate => 2,5-Diamino-6-(5'-triphosphoryl-3',4'-trihydroxy-2'-oxopentyl)-amino-4-oxopyrimidine. Reaction R05048 (folE), as in step 3 of module M00126.
4) 2,5-Diamino-6-(5'-triphosphoryl-3',4'-trihydroxy-2'-oxopentyl)-amino-4-oxopyrimidine => 7,8-Dihydroneopterin 3'-triphosphate. Reaction R04639 (folE), as in step 4 of module M00126.
5) 7,8-Dihydroneopterin 3'-triphosphate => 6-Carboxy-5,6,7,8-tetrahydropterin. 7,8-Dihydroneopterin 3'-triphosphate + H2O <=> 6-Carboxy-5,6,7,8-tetrahydropterin + Acetaldehyde + Triphosphate (R09959, EC 4.1.2.50). Catalysed by 6-pyruvoyltetrahydropterin/6-carboxytetrahydropterin synthase: sscR (LF82_2179).
6) 6-Carboxy-5,6,7,8-tetrahydropterin => 7-Carboxy-7-carbaguanine. 6-Carboxy-5,6,7,8-tetrahydropterin <=> 7-Carboxy-7-carbaguanine + Ammonia (R10002, EC 4.3.99.3). Catalysed by 7-carboxy-7-deazaguanine synthase: ygcF (LF82_3145).
7) 7-Carboxy-7-carbaguanine => 7-Cyano-7-carbaguanine. 2 ATP + Ammonia + 7-Carboxy-7-carbaguanine <=> 2 AMP + 2 Diphosphate + 7-Cyano-7-carbaguanine (R09978, EC 6.3.4.20). Catalysed by 7-cyano-7-deazaguanine synthase: queC (LF82_1805).
8) 7-Cyano-7-carbaguanine => 7-Aminomethyl-7-carbaguanine. 7-Aminomethyl-7-carbaguanine + 2 NADP+ <=> 7-Cyano-7-carbaguanine + 2 NADPH + 2 H+ (R07605, EC 1.7.1.13). Catalysed by 7-cyano-7-deazaguanine reductase: queF (LF82_1806).

Molybdenum cofactor biosynthesis, GTP => molybdenum cofactor (module M00880, complete in this genome)
1) GTP => (8S)-3',8-Cyclo-7,8-dihydroguanosine 5'-triphosphate. GTP + S-Adenosyl-L-methionine + Reduced acceptor <=> (8S)-3',8-Cyclo-7,8-dihydroguanosine 5'-triphosphate + 5'-Deoxyadenosine + L-Methionine + Acceptor (R09394, EC 4.1.99.22). Catalysed by GTP 3',8-cyclase: moaA (LF82_1365).
2) (8S)-3',8-Cyclo-7,8-dihydroguanosine 5'-triphosphate => Precursor Z. (8S)-3',8-Cyclo-7,8-dihydroguanosine 5'-triphosphate + H2O <=> Precursor Z + Diphosphate (R11372, EC 4.6.1.17). Catalysed by cyclic pyranopterin monophosphate synthase: moac (LF82_1367).
3) Precursor Z => Molybdopterin. Precursor Z + 2 Thiocarboxy-[sulfur-carrier protein] <=> Molybdopterin + 2 Sulfur-carrier protein (R09395, EC 2.8.1.12). Catalysed by molybdopterin synthase catalytic subunit: moae (LF82_1369).
4) Molybdopterin => Adenylated molybdopterin. ATP + Molybdopterin <=> Diphosphate + Adenylated molybdopterin (R09726, EC 2.7.7.75). Catalysed by molybdopterin adenylyltransferase: moaB (LF82_1366); molybdopterin adenylyltransferase: mog (LF82_1379).
5) Adenylated molybdopterin => Molybdoenzyme molybdenum cofactor. Adenylated molybdopterin + Molybdate <=> Molybdoenzyme molybdenum cofactor + AMP + H2O (R09735, EC 2.10.1.1). Catalysed by molybdopterin molybdotransferase: moeA (LF82_1377).

Further reactions
  GTP => 2,5-Diamino-6-(5-phospho-D-ribosylamino)pyrimidin-4(3H)-one. GTP + 4 H2O <=> Formate + 2,5-Diamino-6-(5-phospho-D-ribosylamino)pyrimidin-4(3H)-one + 2 Orthophosphate (R00425, EC 3.5.4.25). Catalysed by GTP cyclohydrolase II: ribA (LF82_1877).
  7,8-Dihydroneopterin 3'-triphosphate => 6-Pyruvoyltetrahydropterin. 7,8-Dihydroneopterin 3'-triphosphate <=> 6-Pyruvoyltetrahydropterin + Triphosphate (R04286, EC 4.2.3.12). Catalysed by 6-pyruvoyltetrahydropterin/6-carboxytetrahydropterin synthase: sscR.
  7,8-Dihydroneopterin 3'-triphosphate <=> 7,8-Dihydromonapterin 3'-triphosphate (R11082, EC 5.1.99.7). Catalysed by D-erythro-7,8-dihydroneopterin triphosphate epimerase: folX (LF82_0729).
  7,8-Dihydroneopterin => 7,8-Dihydroxanthopterin. 7,8-Dihydroneopterin + Oxygen <=> 7,8-Dihydroxanthopterin + Formate + Glycolaldehyde (R11037, EC 1.13.11.81). Catalysed by 7,8-dihydroneopterin aldolase/epimerase/oxygenase: folB.
  7,8-Dihydroneopterin <=> 7,8-Dihydromonapterin (R11073, EC 5.1.99.8). Catalysed by 7,8-dihydroneopterin aldolase/epimerase/oxygenase: folB.
  7,8-Dihydromonapterin => 5,6,7,8-Tetrahydromonapterin. 5,6,7,8-Tetrahydromonapterin + NADP+ <=> 7,8-Dihydromonapterin + NADPH + H+ (R11019, EC 1.5.1.50). Catalysed by dihydromonapterin reductase / dihydrofolate reductase: folM.
  Dihydrofolate <=> Folate. Dihydrofolate + NAD+ <=> Folate + NADH + H+ (R02235, EC 1.5.1.3). Catalysed by dihydrofolate reductase: folA.
  Folate => Tetrahydrofolate. Tetrahydrofolate + 2 NAD+ <=> Folate + 2 NADH + 2 H+ (R00937, EC 1.5.1.3). Catalysed by dihydrofolate reductase: folA.
  Tetrahydrofolate <=> THF-L-glutamate. ATP + Tetrahydrofolate + L-Glutamate <=> ADP + Orthophosphate + THF-L-glutamate (R00942, EC 6.3.2.17). Catalysed by dihydrofolate synthase / folylpolyglutamate synthase: folC.
  Folate => Tetrahydrofolate. Tetrahydrofolate + 2 NADP+ <=> Folate + 2 NADPH + 2 H+ (R00940, EC 1.5.1.3). Catalysed by dihydrofolate reductase: folA.
  Dihydrofolate <=> Folate. Dihydrofolate + NADP+ <=> Folate + NADPH + H+ (R02236, EC 1.5.1.3). Catalysed by dihydrofolate reductase: folA.
  7,8-Dihydrobiopterin => Tetrahydrobiopterin. Tetrahydrobiopterin + NADP+ <=> 7,8-Dihydrobiopterin + NADPH + H+ (R11765, EC 1.5.1.3). Catalysed by dihydrofolate reductase: folA.
  Molybdoenzyme molybdenum cofactor => Guanylyl molybdenum cofactor. Molybdoenzyme molybdenum cofactor + GTP <=> Guanylyl molybdenum cofactor + Diphosphate (R11581, EC 2.7.7.77). Catalysed by molybdenum cofactor guanylyltransferase: mobA (LF82_1370).
  Molybdoenzyme molybdenum cofactor => Cytidylyl molybdenum cofactor. Molybdoenzyme molybdenum cofactor + CTP <=> Cytidylyl molybdenum cofactor + Diphosphate (R11582, EC 2.7.7.76). Catalysed by molybdenum cofactor cytidylyltransferase: ygfJ (LF82_3171).
  Chorismate => 4-Amino-4-deoxychorismate. Chorismate + L-Glutamine <=> 4-Amino-4-deoxychorismate + L-Glutamate (R01716, EC 2.6.1.85). Catalysed by para-aminobenzoate synthetase component II: pabA (LF82_1586); para-aminobenzoate synthetase component I: pabB (LF82_1587).
  4-Amino-4-deoxychorismate => 4-Aminobenzoate. 4-Amino-4-deoxychorismate <=> 4-Aminobenzoate + Pyruvate (R05553, EC 4.1.3.38). Catalysed by 4-amino-4-deoxychorismate lyase: pabC (LF82_1588).
  THF-polyglutamate <=> THF-polyglutamate. ATP + THF-polyglutamate(n) + L-Glutamate <=> ADP + Orthophosphate + THF-polyglutamate(n+1) (R04241, EC 6.3.2.17). Catalysed by dihydrofolate synthase / folylpolyglutamate synthase: folC.

Modules complete in this genome
  Tetrahydrofolate biosynthesis, GTP => THF (M00126)
  Molybdenum cofactor biosynthesis, GTP => molybdenum cofactor (M00880)
  PreQ1 biosynthesis, GTP => 7-Aminomethyl-7-deazaguanine (M00988)
